One subsystem of completeGapfilledEcoliModel (Tjmoutinho/CANYUNs), a genome-scale metabolic model of an organism or community that the file does not name: 192 reactions and 222 genes (part 1 of 2).
The model file names no subsystems; reactions are grouped by the subsystem or pathway that their identifiers have in BiGG, VMH, KEGG or MetaCyc, so a group may be only a fragment of its pathway.

1. 2-dehydro-D-gluconate reductase (NADH)
   2-Dehydro-D-gluconate + H+ + NADH => D-Gluconate + NAD+  (cytosol)
   Genes: fig_511145_12_peg_3666_b3553_VBIEscCol129921_3666_

2. 5-dehydro-D-gluconate reductase, EC 1.1.1, 1.1.1.69
   5-Dehydro-D-gluconate + H+ + NADPH <=> D-Gluconate + NADP+  (cytosol)
   Genes: fig_511145_12_peg_2871_b2774_VBIEscCol129921_2871_ or fig_511145_12_peg_4397_b4266_VBIEscCol129921_4397_

3. Gluconokinase, EC 2.7.1.12
   ATP + D-Gluconate => 6-Phospho-D-gluconate + ADP + H+  (cytosol)
   Genes: fig_511145_12_peg_3533_b3437_VBIEscCol129921_3533_ or fig_511145_12_peg_4399_b4268_VBIEscCol129921_4399_

4. 2-dehydro-D-gluconate reductase (NADPH), EC 1.1.1.215
   2-Dehydro-D-gluconate + H+ + NADPH => D-Gluconate + NADP+  (cytosol)
   Genes: fig_511145_12_peg_3666_b3553_VBIEscCol129921_3666_

5. 2hh24dd hydratase
   2-Hydroxyhepta-2-4-dienedioate + H2O => 2,4-Dihydroxyhept-2-enedioate  (cytosol)
   Genes: fig_511145_12_peg_2176_b2099_VBIEscCol129921_2176_

6. 2,4-dihydroxyhept-2-ene-1,7-dioic acid aldolase, EC 4.1.2, 4.1.2.52
   2,4-Dihydroxyhept-2-enedioate => Pyruvate + Succinic semialdehyde  (cytosol)
   Genes: fig_511145_12_peg_2336_b2245_VBIEscCol129921_2336_ or (fig_511145_12_peg_2177_b2100_VBIEscCol129921_2177_ and fig_511145_12_peg_385_b4580_VBIEscCol129921_0385_)

7. 2-dehydro-3-deoxy-6-phosphogalactonate aldolase, EC 4.1.2.21, 4.1.2.55
   2-Dehydro-3-deoxy-D-galactonate 6-phosphate <=> Glyceraldehyde 3-phosphate + Pyruvate  (cytosol)
   Genes: fig_511145_12_peg_3816_b4477_VBIEscCol129921_3816_

8. Tagatose-bisphosphate aldolase, EC 4.1.2.40
   D-Tagatose 1,6-biphosphate <=> Dihydroxyacetone phosphate + Glyceraldehyde 3-phosphate  (cytosol)
   Genes: fig_511145_12_peg_2173_b2096_VBIEscCol129921_2173_ or (fig_511145_12_peg_2172_b2095_VBIEscCol129921_2172_ and fig_511145_12_peg_2173_b2096_VBIEscCol129921_2173_) or (fig_511145_12_peg_3226_b3132_VBIEscCol129921_3226_ and fig_511145_12_peg_3232_b3137_VBIEscCol129921_3232_)

9. L-fuculose 1-phosphate aldolase, EC 4.1.2.17
   L-Fuculose 1-phosphate <=> Dihydroxyacetone phosphate + L-Lactaldehyde  (cytosol)
   Genes: fig_511145_12_peg_2832_b2738_VBIEscCol129921_2832_ or fig_511145_12_peg_2900_b2800_VBIEscCol129921_2900_

10. Glycerol-3-phosphate dehydrogenase (NADP), EC 1.1.1.94
   Glycerol 3-phosphate + NADP+ <=> Dihydroxyacetone phosphate + H+ + NADPH  (cytosol)
   Genes: fig_511145_12_peg_3727_b3608_VBIEscCol129921_3727_

11. Rhamnulose-1-phosphate aldolase, EC 4.1.2.19
   L-Rhamnulose 1-phosphate <=> Dihydroxyacetone phosphate + L-Lactaldehyde  (cytosol)
   Genes: fig_511145_12_peg_4017_b3902_VBIEscCol129921_4017_

12. Lactaldehyde dehydrogenase, EC 1.2.1.22
   H2O + L-Lactaldehyde + NAD+ => 2 H+ + L-Lactate + NADH  (cytosol)
   Genes: fig_511145_12_peg_1290_b1241_VBIEscCol129921_1290_ or fig_511145_12_peg_1356_b1300_VBIEscCol129921_1356_ or fig_511145_12_peg_1478_b1415_VBIEscCol129921_1478_ or fig_511145_12_peg_367_b0356_VBIEscCol129921_0367_ or fig_511145_12_peg_3704_b3588_VBIEscCol129921_3704_

13. Lacaldehyde reductase (S-propane-1,2-diol forming), EC 1.1.1.77
   H+ + L-Lactaldehyde + NADH <=> (S)-Propane-1,2-diol + NAD+  (cytosol)
   Genes: fig_511145_12_peg_2899_b2799_VBIEscCol129921_2899_

14. Methylisocitrate lyase, EC 4.1.3.30
   Methylisocitrate <=> Pyruvate + Succinate  (cytosol)
   Genes: fig_511145_12_peg_339_b0331_VBIEscCol129921_0339_

15. Propanoyl-CoA: succinate CoA-transferase, EC 2.8.3.1
   Propanoyl-CoA + Succinate => Propionate (n-C3:0) + Succinyl-CoA  (cytosol)
   Genes: fig_511145_12_peg_3015_b2920_VBIEscCol129921_3015_

16. Acetate-CoA ligase (ADP-forming), EC 6.2.1.13
   ATP + CoA + Propionate (n-C3:0) => ADP + Phosphate + Propanoyl-CoA  (cytosol)
   Genes: fig_511145_12_peg_342_b0335_VBIEscCol129921_0342_ or fig_511145_12_peg_4192_b4069_VBIEscCol129921_4192_

17. 2-methylcitrate synthase, EC 2.3.3.5
   H2O + Oxaloacetate + Propanoyl-CoA => 2-Methylcitrate + CoA + H+  (cytosol)
   Genes: fig_511145_12_peg_340_b0333_VBIEscCol129921_0340_

18. 2-methylcitrate dehydratase, EC 4.2.1.79
   2-Methylcitrate => Cis-2-Methylaconitate + H2O  (cytosol)
   Genes: fig_511145_12_peg_341_b0334_VBIEscCol129921_0341_

19. 2-methylisocitrate dehydratase, EC 4.2.1.99
   Cis-2-Methylaconitate + H2O <=> Methylisocitrate  (cytosol)
   Genes: fig_511145_12_peg_120_b0118_VBIEscCol129921_0120_ or fig_511145_12_peg_1327_b1276_VBIEscCol129921_1327_

20. Phosphate acetyltransferase, EC 2.3.1.222, 2.3.1.8
   Phosphate + Propanoyl-CoA => CoA + Propanoyl phosphate  (cytosol)
   Genes: fig_511145_12_peg_2392_b2297_VBIEscCol129921_2392_

21. Propionate kinase, EC 2.7.2.15
   ADP + Propanoyl phosphate <=> ATP + Propionate (n-C3:0)  (cytosol)
   Genes: fig_511145_12_peg_3209_b3115_VBIEscCol129921_3209_

22. Methylmalonyl-CoA mutase
   Succinyl-CoA => (S)-Methylmalonyl-CoA  (cytosol)
   Genes: fig_511145_12_peg_3012_b2917_VBIEscCol129921_3012_

23. Methylmalonyl-CoA decarboxylase, EC 4.1.1.41, 4.1.1.9
   H+ + (S)-Methylmalonyl-CoA => CO2 + Propanoyl-CoA  (cytosol)
   Genes: fig_511145_12_peg_3014_b2919_VBIEscCol129921_3014_

24. Methylmalonyl-CoA epimerase, EC 5.1.99.1
   (R)-Methylmalonyl-CoA <=> (S)-Methylmalonyl-CoA  (cytosol)

25. Methylmalonyl-CoA mutase, EC 5.4.99.2
   Succinyl-CoA => (R)-Methylmalonyl-CoA  (cytosol)
   Genes: fig_511145_12_peg_3012_b2917_VBIEscCol129921_3012_ or fig_511145_12_peg_3320_b3224_VBIEscCol129921_3320_

26. 3-hydroxycinnamate hydroxylase, EC 1.14.13.127
   3-hydroxycinnamic acid + H+ + NADH + O2 => 2,3-dihydroxicinnamic acid + H2O + NAD+  (cytosol)
   Genes: fig_511145_12_peg_355_b0347_VBIEscCol129921_0355_

27. 2,3-dihydroxycinnamate 1,2-dioxygenase, EC 1.13.11.16
   2,3-dihydroxicinnamic acid + O2 => H+ + 2-hydroxy-6-ketononatrienedioate  (cytosol)
   Genes: fig_511145_12_peg_356_b0348_VBIEscCol129921_0356_

28. 2-hydroxy-6-ketononotrienedioate hydrolase, EC 3.7.1.14
   H2O + 2-hydroxy-6-ketononatrienedioate => Fumarate + H+ + 2-Oxopent-4-enoate  (cytosol)
   Genes: fig_511145_12_peg_357_b0349_VBIEscCol129921_0357_

29. 2-oxopent-4-enoate hydratase, EC 4.2.1.80
   H2O + 2-Oxopent-4-enoate => 4-Hydroxy-2-oxopentanoate  (cytosol)
   Genes: fig_511145_12_peg_358_b0350_VBIEscCol129921_0358_

30. 4-hydroxy-2-oxopentanoate aldolase, EC 4.1.2, 4.1.2.n4, 4.1.3.39
   4-Hydroxy-2-oxopentanoate => Acetaldehyde + Pyruvate  (cytosol)
   Genes: fig_511145_12_peg_360_b0352_VBIEscCol129921_0360_

31. Aldehyde dehydrogenase (acetaldehyde, NAD), EC 1.2.1.3, 1.2.1.5
   Acetaldehyde + H2O + NAD+ => Acetate + 2 H+ + NADH  (cytosol)
   Genes: fig_511145_12_peg_1356_b1300_VBIEscCol129921_1356_ or fig_511145_12_peg_3704_b3588_VBIEscCol129921_3704_

32. Aldehyde dehydrogenase (acetaldehyde, NADP), EC 1.2.1.-, 1.2.1.4, 1.2.1.5
   Acetaldehyde + H2O + NADP+ => Acetate + 2 H+ + NADPH  (cytosol)
   Genes: fig_511145_12_peg_3704_b3588_VBIEscCol129921_3704_

33. 3-(3-hydroxy-phenyl)propionate hydroxylase, EC 1.14.13.127
   3-(3-hydroxy-phenyl)propionate + H+ + NADH + O2 => 3-(2,3-Dihydroxyphenyl)propanoate + H2O + NAD+  (cytosol)
   Genes: fig_511145_12_peg_355_b0347_VBIEscCol129921_0355_

34. 2,3-dihydroxypheylpropionate 1,2-dioxygenase, EC 1.13.11.16
   3-(2,3-Dihydroxyphenyl)propanoate + O2 => H+ + 2-Hydroxy-6-oxonona-2,4-diene-1,9-dioate  (cytosol)
   Genes: fig_511145_12_peg_356_b0348_VBIEscCol129921_0356_

35. 2-hydroxy-6-ketonona-2,4-dienedioic acid hydrolase, EC 3.7.1.14
   H2O + 2-Hydroxy-6-oxonona-2,4-diene-1,9-dioate => H+ + 2-Oxopent-4-enoate + Succinate  (cytosol)
   Genes: fig_511145_12_peg_357_b0349_VBIEscCol129921_0357_

36. Arabinose-5-phosphate isomerase, EC 5.3.1.13
   D-Ribulose 5-phosphate <=> D-Arabinose 5-phosphate  (cytosol)
   Genes: fig_511145_12_peg_2799_b2708_VBIEscCol129921_2799_ or fig_511145_12_peg_3291_b3197_VBIEscCol129921_3291_

37. Alpha-amylase
   1,4-alpha-D-glucan => Maltohexaose  (cytosol)
   Genes: fig_511145_12_peg_2009_b1927_VBIEscCol129921_2009_ or fig_511145_12_peg_2014_b1932_VBIEscCol129921_2014_

38. Amylomaltase (maltohexaose), EC 2.4.1.25
   Maltose + Maltohexaose => D-Glucose + Maltoheptaose  (cytosol)
   Genes: fig_511145_12_peg_3512_b3416_VBIEscCol129921_3512_

39. Xylose isomerase, EC 5.3.1.5
   D-Glucose <=> D-Fructose  (cytosol)
   Genes: fig_511145_12_peg_3680_b3565_VBIEscCol129921_3680_

40. Hexokinase (D-fructose:ATP), EC 2.7.1.1, 2.7.1.4
   ATP + D-Fructose => ADP + D-Fructose 6-phosphate + H+  (cytosol)
   Genes: fig_511145_12_peg_407_b0394_VBIEscCol129921_0407_

41. Allulose 6-phosphate epimerase, EC 5.1.3, 5.1.3.-
   Allulose 6-phosphate <=> D-Fructose 6-phosphate  (cytosol)
   Genes: fig_511145_12_peg_4211_b4085_VBIEscCol129921_4211_

42. D-fructose 6-phosphate phosphatase
   D-Fructose 6-phosphate + H2O => D-Fructose + Phosphate  (cytosol)
   Genes: fig_511145_12_peg_849_b0822_VBIEscCol129921_0849_ or fig_511145_12_peg_872_b0844_VBIEscCol129921_0872_

43. Mannitol-1-phosphate 5-dehydrogenase, EC 1.1.1.17
   D-Mannitol 1-phosphate + NAD+ <=> D-Fructose 6-phosphate + H+ + NADH  (cytosol)
   Genes: fig_511145_12_peg_3718_b3600_VBIEscCol129921_3718_

44. Sorbitol-6-phosphate dehydrogenase, EC 1.1.1.140
   NAD+ + D-Sorbitol 6-phosphate <=> D-Fructose 6-phosphate + H+ + NADH  (cytosol)
   Genes: fig_511145_12_peg_2796_b2705_VBIEscCol129921_2796_

45. Mannose-6-phosphate isomerase, EC 5.3.1.8
   D-Mannose 6-phosphate <=> D-Fructose 6-phosphate  (cytosol)

46. Maltodextrin glucosidase (maltoheptaose), EC 3.2.1.20
   H2O + Maltoheptaose => D-Glucose + Maltohexaose  (cytosol)
   Genes: fig_511145_12_peg_3776_b3656_VBIEscCol129921_3776_ or fig_511145_12_peg_419_b0403_VBIEscCol129921_0419_

47. Maltodextrin glucosidase (maltohexaose), EC 3.2.1.20
   H2O + Maltohexaose => D-Glucose + Maltopentaose  (cytosol)
   Genes: fig_511145_12_peg_3776_b3656_VBIEscCol129921_3776_ or fig_511145_12_peg_419_b0403_VBIEscCol129921_0419_

48. Amylomaltase (maltopentaose), EC 2.4.1.25
   Maltose + Maltopentaose => D-Glucose + Maltohexaose  (cytosol)
   Genes: fig_511145_12_peg_3512_b3416_VBIEscCol129921_3512_

49. Maltodextrin phosphorylase (maltohexaose), EC 2.4.1.1
   Maltohexaose + Phosphate <=> D-Glucose 1-phosphate + Maltopentaose  (cytosol)
   Genes: fig_511145_12_peg_3513_b3417_VBIEscCol129921_3513_

50. Maltodextrin phosphorylase (maltopentaose), EC 2.4.1.1
   Maltopentaose + Phosphate <=> D-Glucose 1-phosphate + Maltotetraose  (cytosol)
   Genes: fig_511145_12_peg_3513_b3417_VBIEscCol129921_3513_

51. Maltodextrin phosphorylase (maltoheptaose), EC 2.4.1.1
   Maltoheptaose + Phosphate <=> D-Glucose 1-phosphate + Maltohexaose  (cytosol)
   Genes: fig_511145_12_peg_3513_b3417_VBIEscCol129921_3513_

52. Phosphoglucomutase, EC 5.4.2.2, 5.4.2.5, 5.4.2.8
   D-Glucose 1-phosphate <=> D-Glucose 6-phosphate  (cytosol)
   Genes: fig_511145_12_peg_2784_b2690_VBIEscCol129921_2784_ or fig_511145_12_peg_3838_b3715_VBIEscCol129921_3838_ or fig_511145_12_peg_717_b0688_VBIEscCol129921_0717_

53. Fructoselysine phosphate deglycase
   Fructoselysine Phosphate + H2O <=> D-Glucose 6-phosphate + L-Lysine  (cytosol)
   Genes: fig_511145_12_peg_3465_b3371_VBIEscCol129921_3465_

54. Alpha,alpha-trehalose-phosphate synthase (UDP-forming), EC 2.4.1.15
   D-Glucose 6-phosphate + UDPglucose => H+ + Alpha,alpha'-Trehalose 6-phosphate + UDP  (cytosol)
   Genes: fig_511145_12_peg_1977_b1896_VBIEscCol129921_1977_

55. Trehalose-6-phosphate hydrolase, EC 3.2.1.122, 3.2.1.93
   H2O + Alpha,alpha'-Trehalose 6-phosphate => D-Glucose 6-phosphate + D-Glucose  (cytosol)
   Genes: fig_511145_12_peg_4371_b4239_VBIEscCol129921_4371_

56. Trehalose-phosphatase, EC 3.1.3.12
   H2O + Alpha,alpha'-Trehalose 6-phosphate => Phosphate + Trehalose  (cytosol)
   Genes: fig_511145_12_peg_1977_b1896_VBIEscCol129921_1977_ or fig_511145_12_peg_1978_b1897_VBIEscCol129921_1978_

57. Maltose trehalose isomerase, EC 5.4.99.16
   Trehalose <=> Maltose  (cytosol)
   Genes: fig_511145_12_peg_1365_b1309_VBIEscCol129921_1365_

58. Amylomaltase (maltotriose), EC 2.4.1.25
   Maltose + Maltotriose => D-Glucose + Maltotetraose  (cytosol)
   Genes: fig_511145_12_peg_3512_b3416_VBIEscCol129921_3512_

59. Amylomaltase (maltotetraose), EC 2.4.1.25
   Maltose + Maltotetraose => D-Glucose + Maltopentaose  (cytosol)
   Genes: fig_511145_12_peg_3512_b3416_VBIEscCol129921_3512_

60. Maltodextrin glucosidase (maltopentaose), EC 3.2.1.20, 3.2.1.74
   H2O + Maltopentaose => D-Glucose + Maltotetraose  (cytosol)
   Genes: fig_511145_12_peg_3776_b3656_VBIEscCol129921_3776_ or fig_511145_12_peg_419_b0403_VBIEscCol129921_0419_

61. Maltodextrin glucosidase (maltotetraose)
   H2O + Maltotetraose => D-Glucose + Maltotriose  (cytosol)
   Genes: fig_511145_12_peg_3776_b3656_VBIEscCol129921_3776_ or fig_511145_12_peg_419_b0403_VBIEscCol129921_0419_

62. Maltodextrin glucosidase (maltotriose), EC 3.2.1.20
   H2O + Maltotriose => D-Glucose + Maltose  (cytosol)
   Genes: fig_511145_12_peg_3776_b3656_VBIEscCol129921_3776_ or fig_511145_12_peg_419_b0403_VBIEscCol129921_0419_

63. Alpha,alpha-trehalase, EC 3.2.1.28
   H2O + Trehalose => 2 D-Glucose  (cytosol)
   Genes: fig_511145_12_peg_3628_b3519_VBIEscCol129921_3628_

64. UDPglucose--hexose-1-phosphate uridylyltransferase, EC 2.7.7.12
   Alpha-D-Galactose 1-phosphate + UDPglucose <=> D-Glucose 1-phosphate + UDPgalactose  (cytosol)
   Genes: fig_511145_12_peg_784_b0758_VBIEscCol129921_0784_

65. UDPglucose 4-epimerase, EC 5.1.3.2
   UDPglucose <=> UDPgalactose  (cytosol)
   Genes: fig_511145_12_peg_2399_b2304_VBIEscCol129921_2399_ or fig_511145_12_peg_785_b0759_VBIEscCol129921_0785_

66. Alpha-amylase (periplasm)
   1,4-alpha-D-glucan => Maltohexaose  (periplasm)
   Genes: fig_511145_12_peg_3686_b3571_VBIEscCol129921_3686_

67. Arbutin 6-phosphate glucohydrolase, EC 3.2.1.86
   Arbutin 6-phosphate + H2O => D-Glucose 6-phosphate + Hydroquinone  (cytosol)
   Genes: fig_511145_12_peg_2996_b2901_VBIEscCol129921_2996_

68. N-acetylmuramate 6-phosphate hydrolase, EC 4.2.1.126
   N-acetylmuramate 6-phosphate + H2O => N-Acetyl-D-glucosamine 6-phosphate + D-Lactate  (cytosol)
   Genes: fig_511145_12_peg_2523_b2428_VBIEscCol129921_2523_

69. N-acetylglucosamine-6-phosphate deacetylase, EC 3.5.1.25
   N-Acetyl-D-glucosamine 6-phosphate + H2O => Acetate + D-Glucosamine 6-phosphate  (cytosol)
   Genes: fig_511145_12_peg_702_b0677_VBIEscCol129921_0702_

70. Glucosamine-6-phosphate deaminase, EC 3.5.99.6
   D-Glucosamine 6-phosphate + H2O => D-Fructose 6-phosphate + Ammonium  (cytosol)
   Genes: fig_511145_12_peg_3231_b3136_VBIEscCol129921_3231_ or fig_511145_12_peg_3841_b3718_VBIEscCol129921_3841_ or fig_511145_12_peg_703_b0678_VBIEscCol129921_0703_

71. N-acetylmannosamine 6-phosphate epimerase, EC 5.1.3.9
   N-Acetyl-D-mannosamine 6-phosphate <=> N-Acetyl-D-glucosamine 6-phosphate  (cytosol)
   Genes: fig_511145_12_peg_3319_b3223_VBIEscCol129921_3319_

72. N-Acetylneuraminate lyase, EC 4.1.3.3
   N-Acetylneuraminate => N-Acetyl-D-mannosamine + Pyruvate  (cytosol)
   Genes: fig_511145_12_peg_3321_b3225_VBIEscCol129921_3321_

73. N-acetyl-D-mannosamine kinase, EC 2.7.1.60
   N-Acetyl-D-mannosamine + ATP => N-Acetyl-D-mannosamine 6-phosphate + ADP + H+  (cytosol)
   Genes: fig_511145_12_peg_3318_b3222_VBIEscCol129921_3318_

74. Adenosine hydrolase, EC 3.2.2.1, 3.2.2.7, 3.2.2.8
   Adenosine + H2O => Adenine + D-Ribose  (cytosol)
   Genes: fig_511145_12_peg_27_b0030_VBIEscCol129921_0027_

75. Ribokinase, EC 2.7.1.15
   ATP + D-Ribose => ADP + H+ + Alpha-D-Ribose 5-phosphate  (cytosol)
   Genes: fig_511145_12_peg_2245_b2160_VBIEscCol129921_2245_ or fig_511145_12_peg_2251_b2166_VBIEscCol129921_2251_ or fig_511145_12_peg_3877_b3752_VBIEscCol129921_3877_ or fig_511145_12_peg_3995_b3883_VBIEscCol129921_3995_

76. Phosphopentomutase, EC 5.4.2, 5.4.2.2, 5.4.2.7
   Alpha-D-Ribose 1-phosphate <=> Alpha-D-Ribose 5-phosphate  (cytosol)
   Genes: fig_511145_12_peg_3473_b3380_VBIEscCol129921_3473_ or fig_511145_12_peg_4531_b4383_VBIEscCol129921_4531_

77. Ribose 5-phosphate phosphatase
   H2O + Alpha-D-Ribose 5-phosphate => Phosphate + D-Ribose  (cytosol)
   Genes: fig_511145_12_peg_849_b0822_VBIEscCol129921_0849_ or fig_511145_12_peg_872_b0844_VBIEscCol129921_0872_

78. Alcohol dehydrogenase (glycerol), EC 1.1.1.21, 1.1.1.72
   D-Glyceraldehyde + H+ + NADH <=> Glycerol + NAD+  (cytosol)
   Genes: fig_511145_12_peg_3106_b3011_VBIEscCol129921_3106_ or fig_511145_12_peg_367_b0356_VBIEscCol129921_0367_

79. Glycerol dehydrogenase, EC 1.1.1.6
   Glycerol + NAD+ => Dihydroxyacetone + H+ + NADH  (cytosol)
   Genes: fig_511145_12_peg_4067_b3945_VBIEscCol129921_4067_ or fig_511145_12_peg_628_b0599_VBIEscCol129921_0628_

80. Dihydroxyacetone phosphotransferase, EC 2.7.1.121
   Dihydroxyacetone + Phosphoenolpyruvate => Dihydroxyacetone phosphate + Pyruvate  (cytosol)
   Genes: (fig_511145_12_peg_2509_b2415_VBIEscCol129921_2509_ and fig_511145_12_peg_2510_b2416_VBIEscCol129921_2510_) or (fig_511145_12_peg_1245_b1198_VBIEscCol129921_1245_ and fig_511145_12_peg_1246_b1199_VBIEscCol129921_1246_ and fig_511145_12_peg_1247_b1200_VBIEscCol129921_1247_ and fig_511145_12_peg_2509_b2415_VBIEscCol129921_2509_ and fig_511145_12_peg_2510_b2416_VBIEscCol129921_2510_)

81. Glycerol kinase, EC 2.7.1.30
   ATP + Glycerol => ADP + Glycerol 3-phosphate + H+  (cytosol)
   Genes: fig_511145_12_peg_4043_b3926_VBIEscCol129921_4043_

82. Glycerol-3-phosphatase, EC 3.1.3.2, 3.1.3.21
   Glycerol 3-phosphate + H2O => Glycerol + Phosphate  (cytosol)
   Genes: fig_511145_12_peg_2387_b2293_VBIEscCol129921_2387_ or fig_511145_12_peg_849_b0822_VBIEscCol129921_0849_ or fig_511145_12_peg_872_b0844_VBIEscCol129921_0872_

83. Aldehyde dehydrogenase (phenylacetaldehyde, NAD), EC 1.2.1.39, 1.2.1.5
   H2O + NAD+ + Phenylacetaldehyde <=> 2 H+ + NADH + Phenylacetic acid  (cytosol)
   Genes: fig_511145_12_peg_1448_b1385_VBIEscCol129921_1448_

84. Phenylacetate-CoA ligase, EC 6.2.1.30
   ATP + CoA + Phenylacetic acid => AMP + Phenylacetyl-CoA + Diphosphate  (cytosol)
   Genes: fig_511145_12_peg_1461_b1398_VBIEscCol129921_1461_

85. Ring 1,2-phenylacetyl-CoA epoxidase (NADPH)
   H+ + NADPH + O2 + Phenylacetyl-CoA => H2O + NADP+ + Ring 1,2-epoxyphenylacetyl-CoA  (cytosol)
   Genes: (fig_511145_12_peg_1452_b1389_VBIEscCol129921_1452_ and fig_511145_12_peg_1453_b1390_VBIEscCol129921_1453_ and fig_511145_12_peg_1454_b1391_VBIEscCol129921_1454_ and fig_511145_12_peg_1455_b1392_VBIEscCol129921_1455_) or (fig_511145_12_peg_1451_b1388_VBIEscCol129921_1451_ and fig_511145_12_peg_1452_b1389_VBIEscCol129921_1452_ and fig_511145_12_peg_1453_b1390_VBIEscCol129921_1453_ and fig_511145_12_peg_1454_b1391_VBIEscCol129921_1454_ and fig_511145_12_peg_1455_b1392_VBIEscCol129921_1455_)

86. Ring 1,2-epoxyphenylacetyl-CoA isomerase (oxepin-CoA forming)
   Ring 1,2-epoxyphenylacetyl-CoA <=> 2-oxepin-2(3H)-ylideneacetyl-CoA  (cytosol)
   Genes: fig_511145_12_peg_1457_b1394_VBIEscCol129921_1457_

87. Oxepin-CoA hydrolase/ 3-oxo-5,6-dehydrosuberyl-CoA semialdehyde dehydrogenase (NADP+)
   2-oxepin-2(3H)-ylideneacetyl-CoA + 2 H2O + NADP+ => 3-oxo-5,6-dehydrosuberyl-CoA + 2 H+ + NADPH  (cytosol)
   Genes: fig_511145_12_peg_1450_b1387_VBIEscCol129921_1450_

88. 3-oxo-5,6-dehydrosuberyl-CoA thiolase, EC 2.3.1.223
   3-oxo-5,6-dehydrosuberyl-CoA + CoA => 2,3-dehydroadipyl-CoA + Acetyl-CoA  (cytosol)
   Genes: fig_511145_12_peg_1457_b1394_VBIEscCol129921_1457_ and fig_511145_12_peg_1460_b1397_VBIEscCol129921_1460_

89. 2,3-dehydroadipyl-CoA hydratase, EC 4.2.1.17
   2,3-dehydroadipyl-CoA + H2O <=> (3S)-3-Hydroxyadipyl-CoA  (cytosol)
   Genes: fig_511145_12_peg_1456_b1393_VBIEscCol129921_1456_ or fig_511145_12_peg_2437_b2341_VBIEscCol129921_2437_ or fig_511145_12_peg_3960_b3846_VBIEscCol129921_3960_

90. 3-hydroxyadipyl-CoA dehydrogenase (NAD+), EC 1.1.1.157, 1.1.1.35
   (3S)-3-Hydroxyadipyl-CoA + NAD+ <=> H+ + NADH + 3-Oxoadipyl-CoA  (cytosol)
   Genes: fig_511145_12_peg_1458_b1395_VBIEscCol129921_1458_

91. Acetyl-CoA:acetoacetyl-CoA transferase, EC 2.8.3.8, 2.8.3.9
   Acetoacetate + Acetyl-CoA => Acetoacetyl-CoA + Acetate  (cytosol)
   Genes: fig_511145_12_peg_2310_b2221_VBIEscCol129921_2310_ or fig_511145_12_peg_2311_b2222_VBIEscCol129921_2311_ or (fig_511145_12_peg_2310_b2221_VBIEscCol129921_2310_ and fig_511145_12_peg_2311_b2222_VBIEscCol129921_2311_)

92. Acetyl-CoA:butyrate-CoA transferase, EC 2.8.3.8
   Acetyl-CoA + Butyrate (n-C4:0) => Acetate + Butanoyl-CoA  (cytosol)
   Genes: fig_511145_12_peg_2310_b2221_VBIEscCol129921_2310_ or fig_511145_12_peg_2311_b2222_VBIEscCol129921_2311_ or (fig_511145_12_peg_2310_b2221_VBIEscCol129921_2310_ and fig_511145_12_peg_2311_b2222_VBIEscCol129921_2311_)

93. Fatty acid oxidation (Butanoyl-CoA )
   Butanoyl-CoA + FAD + H2O + NAD+ => Acetoacetyl-CoA + FADH2 + H+ + NADH  (cytosol)
   Genes: fig_511145_12_peg_223_b0221_VBIEscCol129921_0223_ and fig_511145_12_peg_3960_b3846_VBIEscCol129921_3960_

94. Acetyl-CoA:hexanoate-CoA transferase, EC 2.8.3.8
   Acetyl-CoA + Hexanoate (n-C6:0) => Acetate + Hexanoyl-CoA (n-C6:0CoA)  (cytosol)
   Genes: fig_511145_12_peg_2310_b2221_VBIEscCol129921_2310_ or fig_511145_12_peg_2311_b2222_VBIEscCol129921_2311_ or (fig_511145_12_peg_2310_b2221_VBIEscCol129921_2310_ and fig_511145_12_peg_2311_b2222_VBIEscCol129921_2311_)

95. Aldehyde dehydrogenase (propanal, NADP)
   H2O + NADP+ + Propanal => 2 H+ + NADPH + Propionate (n-C3:0)  (cytosol)
   Genes: fig_511145_12_peg_3704_b3588_VBIEscCol129921_3704_

96. Allose kinase, EC 2.7.1.55
   D-Allose + ATP => ADP + D-Allose 6-phosphate + H+  (cytosol)
   Genes: fig_511145_12_peg_4210_b4084_VBIEscCol129921_4210_

97. Allose 6-phosphate isomerase, EC 5.3.1.6
   D-Allose 6-phosphate <=> Allulose 6-phosphate  (cytosol)
   Genes: fig_511145_12_peg_4218_b4090_VBIEscCol129921_4218_

Subsystem: Alternate Carbon Metabolism